Reactions with no subsystem in Leuconostoc kimchii IMSNU 11154 (part 1 of 2)
Subsystem of KBase model GCF_000092505.1, a genome-scale metabolic model of Leuconostoc kimchii IMSNU 11154. It holds 241 reactions and 178 genes.

reaction | equation | compartment | EC | gene rule | PMID
rxn10297_c0: isohexadecanoyl-lipoteichoic acid synthesis (n=24), linked, unsubstituted | 24 CDPglycerol + Diglucosyl-1,2 diisohexadecanoylglycerol <=> 24 CMP + 24 H+ + Isohexadecanoyllipoteichoic acid (n=24), linked, unsubstituted | cytosol | 2.7.8.12 | LKI_RS08340 | -
rxn10306_c0: isohexadecanoyl-lipoteichoic acid synthesis (n=24), linked, glucose substituted | 24 UDP-glucose + Isohexadecanoyllipoteichoic acid (n=24), linked, unsubstituted <=> 24 UDP + Isohexadecanoyllipoteichoic acid (n=24), linked, glucose substituted | cytosol | 2.4.1.52 | LKI_RS08365 and LKI_RS06795 | -
rxn02632_c0: (S,S)-Butane-2,3-diol:NAD+ oxidoreductase | NAD + (S,S)-2,3-Butanediol <=> NADH + H+ + (S)-Acetoin | cytosol | - | LKI_RS02825 | -
rxn05457_c0: [Acyl-carrier-protein] acetyltransferase | CoA + Myristoyl-ACP <=> Myristoyl-CoA + ACP | cytosol | - | LKI_RS05575 | -
rxn10203_c0: myristoyl-glycerol-3-phosphate O-acyltransferase | Glycerol-3-phosphate + Myristoyl-CoA => CoA + 1-tetradecanoyl-sn-glycerol 3-phosphate | cytosol | 2.3.1.15 | LKI_RS09555 and LKI_RS03115 | -
rxn10212_c0: myristoyl-1-acylglycerol-3-phosphate O-acyltransferase | H+ + Myristoyl-CoA + 1-tetradecanoyl-sn-glycerol 3-phosphate => CoA + 1,2-ditetradecanoyl-sn-glycerol 3-phosphate | cytosol | 2.3.1.51 | LKI_RS01610 | -
rxn05459_c0: stearyl-ACP:[acyl-carrier-protein] transferase | CoA + H+ + Octodecanoyl-ACP <=> strcoa + ACP | cytosol | 2.3.1.3 | LKI_RS05575 | -
rxn10213_c0: stearoyl-1-acylglycerol-3-phosphate O-acyltransferase | H+ + strcoa + 1-octadecanoyl-sn-glycerol 3-phosphate => CoA + 1,2-dioctadecanoyl-sn-glycerol 3-phosphate | cytosol | 2.3.1.51 | LKI_RS01610 | -
rxn05453_c0: 13-methyl-tetra-decanoyl-ACP:[acyl-carrier-protein] transferase | CoA + 2 H+ + 13-methyl-tetra-decanoyl-ACP <=> fa3coa + ACP | cytosol | 2.3.1.0 | LKI_RS05575 | -
rxn10208_c0: isopentadecanoyl-glycerol-3-phosphate O-acyltransferase | Glycerol-3-phosphate + fa3coa => CoA + 1-isopentadecanoyl-sn-glycerol 3-phosphate | cytosol | 2.3.1.15 | LKI_RS09555 and LKI_RS03115 | -
rxn10217_c0: isopentadecanoyl-1-acylglycerol-3-phosphate O-acyltransferase | fa3coa + 1-isopentadecanoyl-sn-glycerol 3-phosphate => CoA + H+ + 1,2-diisopentadecanoyl-sn-glycerol 3-phosphate | cytosol | 2.3.1.51 | LKI_RS01610 | -
rxn10256_c0: isopentadecanoyl-Diacylglycerol kinase | ATP + 1,2-Diisopentadecanoyl-sn-glycerol <=> ADP + 1,2-diisopentadecanoyl-sn-glycerol 3-phosphate | cytosol | 2.7.1.107 | LKI_RS10310 | -
rxn10223_c0: isopentadecanoyl-phosphatidate cytidylyltransferase | CTP + 1,2-diisopentadecanoyl-sn-glycerol 3-phosphate <=> PPi + H+ + CDP-1,2-diisopentadecanoylglycerol | cytosol | 2.7.7.41 | LKI_RS01885 | -
rxn10262_c0: isopentadecanoyl-CDPdiacylglycerol:sn-glycerol-3-phosphate 3-phosphatidyltransferase | Glycerol-3-phosphate + CDP-1,2-diisopentadecanoylglycerol <=> CMP + Diisopentadecanoylphosphatidylglycerophosphate | cytosol | 2.7.8.5 | LKI_RS08755 | -
rxn05358_c0: 2-methylbutanoyl-CoA:[acyl-carrier-protein] transferase | 2-Methylbutyryl-CoA + ACP <=> CoA + H+ + 2-methylbutyryl-ACP | cytosol | 2.3.1.0 | LKI_RS05575 | -
rxn05359_c0: 4-methyl-3-oxo-hexanoyl-ACP:malonyl-[acyl-carrier-protein] C-acyltransferase (decarboxylating) | Malonyl-acyl-carrierprotein- + 2-methylbutyryl-ACP => CO2 + ACP + 4-methyl-3-oxo-hexanoyl-ACP | cytosol | 2.3.1.0 | LKI_RS05560 and LKI_RS05130 and LKI_RS05585 | -
rxn05408_c0: 2-methylpropionyl-CoA:[acyl-carrier-protein] transferase | Isobutyryl-CoA + ACP <=> CoA + H+ + isobutyryl-ACP | cytosol | 2.3.1.0 | LKI_RS05575 | -
rxn05409_c0: 2-methylpropionyl-ACP:malonyl-[acyl-carrier-protein] C-acyltransferase (decarboxylating) | Malonyl-acyl-carrierprotein- + isobutyryl-ACP => CO2 + ACP + 4-methyl-3-oxo-pentanoyl-ACP | cytosol | 2.3.1.0 | LKI_RS05560 and LKI_RS05130 and LKI_RS05585 | -
rxn05452_c0: 14-methyl-hexa-decanoyl-ACP:[acyl-carrier-protein] transferase | CoA + 2 H+ + 14-methyl-hexa-decanoyl-ACP <=> fa12coa + ACP | cytosol | 2.3.1.0 | LKI_RS05575 | -
rxn10215_c0: anteisoheptadecanoyl-1-acylglycerol-3-phosphate O-acyltransferase | fa12coa + 1-anteisoheptadecanoyl-sn-glycerol 3-phosphate => CoA + H+ + 1,2-dianteisoheptadecanoyl-sn-glycerol 3-phosphate | cytosol | 2.3.1.51 | LKI_RS01610 | -
rxn10254_c0: anteisoheptadecanoyl-Diacylglycerol kinase | ATP + 1,2-Dianteisoheptadecanoyl-sn-glycerol <=> ADP + 1,2-dianteisoheptadecanoyl-sn-glycerol 3-phosphate | cytosol | 2.7.1.107 | LKI_RS10310 | -
rxn10221_c0: anteisoheptadecanoyl-phosphatidate cytidylyltransferase | CTP + 1,2-dianteisoheptadecanoyl-sn-glycerol 3-phosphate <=> PPi + H+ + CDP-1,2-dianteisoheptadecanoylglycerol | cytosol | 2.7.7.41 | LKI_RS01885 | -
rxn10260_c0: anteisoheptadecanoyl-CDPdiacylglycerol:sn-glycerol-3-phosphate 3-phosphatidyltransferase | Glycerol-3-phosphate + CDP-1,2-dianteisoheptadecanoylglycerol <=> CMP + Dianteisoheptadecanoylphosphatidylglycerophosphate | cytosol | 2.7.8.5 | LKI_RS08755 | -
rxn10266_c0: anteisoheptadecanoyl-Phosphatidylglycerophosphate phosphohydrolase | H2O + Dianteisoheptadecanoylphosphatidylglycerophosphate => Phosphate + H+ + Dianteisoheptadecanoylphosphatidylglycerol | cytosol | 3.1.3.27 | - | -
rxn10338_c0: anteisoheptadecanoyl-cardiolipin synthase | 2 Dianteisoheptadecanoylphosphatidylglycerol <=> Glycerol + Anteisoheptadecanoylcardiolipin (B. subtilis) | cytosol | - | LKI_RS08735 | -
rxn10336_c0: stearoyl-cardiolipin synthase | 2 Phosphatidylglycerol dioctadecanoyl <=> Glycerol + Stearoylcardiolipin (B. subtilis) | cytosol | - | LKI_RS08735 | -
rxn10337_c0: isoheptadecanoyl-cardiolipin synthase | 2 Diisoheptadecanoylphosphatidylglycerol <=> Glycerol + Isoheptadecanoylcardiolipin (B. subtilis) | cytosol | - | LKI_RS08735 | -
rxn10335_c0: myristoyl-cardiolipin synthase | 2 Phosphatidylglycerol ditetradecanoyl <=> Glycerol + Myristoylcardiolipin (B. subtilis) | cytosol | - | LKI_RS08735 | -
rxn10342_c0: isohexadecanoyl-cardiolipin synthase | 2 Diisohexadecanoylphosphatidylglycerol <=> Glycerol + Isohexadecanoylcardiolipin (B. subtilis) | cytosol | - | LKI_RS08735 | -
rxn10340_c0: isopentadecanoyl-cardiolipin synthase | 2 Diisopentadecanoylphosphatidylglycerol <=> Glycerol + Isopentadecanoylcardiolipin (B. subtilis) | cytosol | - | LKI_RS08735 | -
rxn10334_c0: palmitoyl-cardiolipin synthase | 2 Phosphatidylglycerol dihexadecanoyl <=> Glycerol + Palmitoylcardiolipin (B. subtilis) | cytosol | - | LKI_RS08735 | -
rxn10339_c0: isotetradecanoyl-cardiolipin synthase | 2 Diisotetradecanoylphosphatidylglycerol <=> Glycerol + Isotetradecanoylcardiolipin (B. subtilis) | cytosol | - | LKI_RS08735 | -
rxn10341_c0: anteisopentadecanoyl-cardiolipin synthase | 2 Dianteisopentadecanoylphosphatidylglycerol <=> Glycerol + Anteisopentadecanoylcardiolipin (B. subtilis) | cytosol | - | LKI_RS08735 | -
bio1_biomass: GramPositiveBiomass auto biomass | 41.2914 ATP + 0.00793966 NAD + 0.00793966 NADP + 0.00793966 CoA + 0.00793966 FAD + 0.00793966 Pyridoxal phosphate + 0.00793966 S-Adenosyl-L-methionine + 0.261005 L-Glutamate + 0.00793966 Heme + 0.00793966 Mn2+ + 0.409331 Glycine + 0.00793966 Zn2+ + 0.267561 L-Alanine + 0.0424026 GTP + 0.323695 L-Lysine + 0.148326 L-Aspartate + 0.00793966 GSH + 0.00793966 Sulfate + 0.193398 L-Arginine + 0.0261242 CTP + 0.261005 L-Glutamine + 0.216753 L-Serine + 0.00793966 TPP + 0.00793966 Cu2+ + 0.113498 L-Methionine + 0.0282247 UTP + 0.00793966 Ca2+ + 0.0544956 L-Tryptophan + 0.176189 L-Phenylalanine + 41.257 H+ + 0.11104 L-Tyrosine + 0.056954 L-Cysteine + 0.00793966 Tetrahydrofolate + 0.00793966 Cl- + 0.34746 L-Leucine + 0.0166905 dATP + 0.00793966 Putrescine + 0.0819482 L-Histidine + 0.161028 L-Proline + 0.148326 L-Asparagine + 0.00793966 Co2+ + 0.307716 L-Valine + 0.186842 L-Threonine + 0.00793966 Calomide + 0.00793966 10-Formyltetrahydrofolate + 0.00793966 K+ + 0.00793966 Riboflavin + 0.0101863 dGTP + 0.00793966 Mg + 0.00793966 Spermidine + 0.270429 L-Isoleucine + 0.00793966 5-Methyltetrahydrofolate + 0.0101863 dCTP + 0.0166905 TTP + 0.00793966 Siroheme + 0.00180606 Bactoprenyl diphosphate + 0.00793966 Fe2+ + 0.00793966 fe3 + 0.00180606 tcam + 0.00793966 ACP + 0.00793966 2-Demethylmenaquinone 8 + 0.00793966 Menaquinone 8 + 0.00858713 phosphatidylethanolamine dioctadecanoyl + 0.00858713 Phosphatidylglycerol dioctadecanoyl + 0.00793966 Ubiquinone-8 + 0.00180606 Peptidoglycan polymer (n subunits) + 0.00180606 glycerol teichoic acid (n=45), linked, unsubstituted + 0.00180606 glycerol teichoic acid (n=45), linked, D-ala substituted + 0.00180606 glycerol teichoic acid (n=45), linked, glucose substituted + 0.00858713 Diisoheptadecanoylphosphatidylethanolamine + 0.00858713 Dianteisoheptadecanoylphosphatidylethanolamine + 0.00858713 Diisoheptadecanoylphosphatidylglycerol + 0.00858713 Dianteisoheptadecanoylphosphatidylglycerol + 0.00180606 Stearoyllipoteichoic acid (n=24), linked, unsubstituted + 0.00180606 Isoheptadecanoyllipoteichoic acid (n=24), linked, unsubstituted + 0.00180606 Anteisoheptadecanoyllipoteichoic acid (n=24), linked, unsubstituted + 0.00180606 Stearoyllipoteichoic acid (n=24), linked, glucose substituted + 0.00180606 Isoheptadecanoyllipoteichoic acid (n=24), linked, glucose substituted + 0.00180606 Anteisoheptadecanoyllipoteichoic acid (n=24), linked, glucose substituted + 0.00180606 Stearoyllipoteichoic acid (n=24), linked, N-acetyl-D-glucosamine + 0.00180606 Isoheptadecanoyllipoteichoic acid (n=24), linked, N-acetyl-D-glucosamine + 0.00180606 Anteisoheptadecanoyllipoteichoic acid (n=24), linked, N-acetyl-D-glucosamine + 0.00180606 Stearoyllipoteichoic acid (n=24), linked, D-alanine substituted + 0.00180606 Isoheptadecanoyllipoteichoic acid (n=24), linked, D-alanine substituted + 0.00180606 Anteisoheptadecanoyllipoteichoic acid (n=24), linked, D-alanine substituted + 0.00858713 Stearoylcardiolipin (B. subtilis) + 0.00858713 Isoheptadecanoylcardiolipin (B. subtilis) + 0.00858713 Anteisoheptadecanoylcardiolipin (B. subtilis) + Protein biosynthesis + DNA replication + RNA transcription => 45.354 H2O + 41.257 ADP + 41.2491 Phosphate + 0.1849 PPi + 0.00793966 Dimethylbenzimidazole + 0.00793966 Cobinamide + Biomass + 0.00793966 apo-ACP + 0.00722423 Peptidoglycan polymer (n-1 subunits) | cytosol | - | - | -
rxn10195_c0: Teichoic acid (glucose substituted) export | Prenol-45n teichoic acid-glucose substituted + Peptidoglycan polymer (n-1 subunits) <=> H+ + Undecaprenylphosphate + glycerol teichoic acid (n=45), linked, glucose substituted | cytosol | 3.6.3.40 | LKI_RS09070 and LKI_RS08330 and LKI_RS09075 and LKI_RS08335 | -
rxn10194_c0: Teichoic acid (unsubstituted) export | Prenol-45n teichoic acid + Peptidoglycan polymer (n-1 subunits) <=> H+ + Undecaprenylphosphate + glycerol teichoic acid (n=45), linked, unsubstituted | cytosol | 3.6.3.40 | LKI_RS09070 and LKI_RS08330 and LKI_RS09075 and LKI_RS08335 | -
rxn10196_c0: Teichoic acid (D-alanine substituted) export | Prenol-45n teichoic acid-alanine substituted + Peptidoglycan polymer (n-1 subunits) <=> H+ + Undecaprenylphosphate + glycerol teichoic acid (n=45), linked, D-ala substituted | cytosol | 3.6.3.40 | LKI_RS09070 and LKI_RS08330 and LKI_RS09075 and LKI_RS08335 | -
rxn10199_c0: Peptidoglycan subunit synthesis | Undecaprenyl-diphospho-N-acetylmuramoyl--N-acetylglucosamine-L-ala-D-glu-meso-2-6-diaminopimeloyl-D-ala-D-ala + Peptidoglycan polymer (n-1 subunits) <=> Bactoprenyl diphosphate + Peptidoglycan polymer (n subunits) | cytosol | - | LKI_RS01670 and LKI_RS02050 | -
rxn10227_c0: anteisoheptadecanoyl-CDPdiacylglycerol-serine O-phosphatidyltransferase | L-Serine + CDP-1,2-dianteisoheptadecanoylglycerol => CMP + 2 H+ + Dianteisoheptadecanoylphosphatidylserine | cytosol | 2.7.8.8 | - | -
rxn10233_c0: anteisoheptadecanoyl-phosphatidylserine decarboxylase | 2 H+ + Dianteisoheptadecanoylphosphatidylserine => CO2 + Dianteisoheptadecanoylphosphatidylethanolamine | cytosol | 4.1.1.65 | - | -
rxn10206_c0: anteisoheptadecanoyl-glycerol-3-phosphate O-acyltransferase | Glycerol-3-phosphate + fa12coa => CoA + 1-anteisoheptadecanoyl-sn-glycerol 3-phosphate | cytosol | 2.3.1.15 | LKI_RS09555 and LKI_RS03115 | -
rxn05451_c0: 12-methyl-tetra-decanoyl-ACP:[acyl-carrier-protein] transferase | CoA + 2 H+ + 12-methyl-tetra-decanoyl-ACP <=> fa4coa + ACP | cytosol | 2.3.1.0 | LKI_RS05575 | -
rxn10209_c0: anteisopentadecanoyl-glycerol-3-phosphate O-acyltransferase | Glycerol-3-phosphate + fa4coa => CoA + 1-anteisopentadecanoyl-sn-glycerol 3-phosphate | cytosol | 2.3.1.15 | LKI_RS09555 and LKI_RS03115 | -
rxn10218_c0: anteisopentadecanoyl-1-acylglycerol-3-phosphate O-acyltransferase | fa4coa + 1-anteisopentadecanoyl-sn-glycerol 3-phosphate => CoA + H+ + 1,2-dianteisopentadecanoyl-sn-glycerol 3-phosphate | cytosol | 2.3.1.51 | LKI_RS01610 | -
rxn10224_c0: anteisopentadecanoyl-phosphatidate cytidylyltransferase | CTP + 1,2-dianteisopentadecanoyl-sn-glycerol 3-phosphate <=> PPi + H+ + CDP-1,2-dianteisopentadecanoylglycerol | cytosol | 2.7.7.41 | LKI_RS01885 | -
rxn10263_c0: anteisopentadecanoyl-CDPdiacylglycerol:sn-glycerol-3-phosphate 3-phosphatidyltransferase | Glycerol-3-phosphate + CDP-1,2-dianteisopentadecanoylglycerol <=> CMP + Dianteisopentadecanoylphosphatidylglycerophosphate | cytosol | 2.7.8.5 | LKI_RS08755 | -
rxn10257_c0: anteisopentadecanoyl-Diacylglycerol kinase | ATP + 1,2-Dianteisopentadecanoyl-sn-glycerol <=> ADP + 1,2-dianteisopentadecanoyl-sn-glycerol 3-phosphate | cytosol | 2.7.1.107 | LKI_RS10310 | -
rxn05455_c0: 12-methyl-tridecanoyl-ACP:[acyl-carrier-protein] transferase | CoA + 2 H+ + 12-methyl-tridecanoyl-ACP <=> fa1coa + ACP | cytosol | 2.3.1.0 | LKI_RS05575 | -
rxn10216_c0: isotetradecanoyl-1-acylglycerol-3-phosphate O-acyltransferase | fa1coa + 1-isotetradecanoyl-sn-glycerol 3-phosphate => CoA + H+ + 1,2-diisotetradecanoyl-sn-glycerol 3-phosphate | cytosol | 2.3.1.51 | LKI_RS01610 | -
rxn10222_c0: isotetradecanoyl-phosphatidate cytidylyltransferase | CTP + 1,2-diisotetradecanoyl-sn-glycerol 3-phosphate <=> PPi + H+ + CDP-1,2-diisotetradecanoylglycerol | cytosol | 2.7.7.41 | LKI_RS01885 | -
rxn10261_c0: isotetradecanoyl-CDPdiacylglycerol:sn-glycerol-3-phosphate 3-phosphatidyltransferase | Glycerol-3-phosphate + CDP-1,2-diisotetradecanoylglycerol <=> CMP + Diisotetradecanoylphosphatidylglycerophosphate | cytosol | 2.7.8.5 | LKI_RS08755 | -
rxn10255_c0: isotetradecanoyl-Diacylglycerol kinase | ATP + 1,2-Diisotetradecanoyl-sn-glycerol <=> ADP + 1,2-diisotetradecanoyl-sn-glycerol 3-phosphate | cytosol | 2.7.1.107 | LKI_RS10310 | -
rxn10207_c0: isotetradecanoyl-glycerol-3-phosphate O-acyltransferase | Glycerol-3-phosphate + fa1coa => CoA + 1-isotetradecanoyl-sn-glycerol 3-phosphate | cytosol | 2.3.1.15 | LKI_RS09555 and LKI_RS03115 | -
rxn05454_c0: 15-methyl-hexa-decanoyl-ACP:[acyl-carrier-protein] transferase | CoA + 2 H+ + 15-methyl-hexa-decanoyl-ACP <=> fa11coa + ACP | cytosol | 2.3.1.0 | LKI_RS05575 | -
rxn10205_c0: isoheptadecanoyl-glycerol-3-phosphate O-acyltransferase | Glycerol-3-phosphate + fa11coa => CoA + 1-isoheptadecanoyl-sn-glycerol 3-phosphate | cytosol | 2.3.1.15 | LKI_RS09555 and LKI_RS03115 | -
rxn10214_c0: isoheptadecanoyl-1-acylglycerol-3-phosphate O-acyltransferase | fa11coa + 1-isoheptadecanoyl-sn-glycerol 3-phosphate => CoA + H+ + 1,2-diisoheptadecanoyl-sn-glycerol 3-phosphate | cytosol | 2.3.1.51 | LKI_RS01610 | -
rxn10253_c0: isoheptadecanoyl-Diacylglycerol kinase | ATP + 1,2-Diisoheptadecanoyl-sn-glycerol <=> ADP + 1,2-diisoheptadecanoyl-sn-glycerol 3-phosphate | cytosol | 2.7.1.107 | LKI_RS10310 | -
rxn10220_c0: isoheptadecanoyl-phosphatidate cytidylyltransferase | CTP + 1,2-diisoheptadecanoyl-sn-glycerol 3-phosphate <=> PPi + H+ + CDP-1,2-diisoheptadecanoylglycerol | cytosol | 2.7.7.41 | LKI_RS01885 | -
rxn10259_c0: isoheptadecanoyl-CDPdiacylglycerol:sn-glycerol-3-phosphate 3-phosphatidyltransferase | Glycerol-3-phosphate + CDP-1,2-diisoheptadecanoylglycerol <=> CMP + Diisoheptadecanoylphosphatidylglycerophosphate | cytosol | 2.7.8.5 | LKI_RS08755 | -
rxn10265_c0: isoheptadecanoyl-Phosphatidylglycerophosphate phosphohydrolase | H2O + Diisoheptadecanoylphosphatidylglycerophosphate => Phosphate + H+ + Diisoheptadecanoylphosphatidylglycerol | cytosol | 3.1.3.27 | - | -
rxn10226_c0: isoheptadecanoyl-CDPdiacylglycerol-serine O-phosphatidyltransferase | L-Serine + CDP-1,2-diisoheptadecanoylglycerol => CMP + 2 H+ + Diisoheptadecanoylphosphatidylserine | cytosol | 2.7.8.8 | - | -
rxn10232_c0: isoheptadecanoyl-phosphatidylserine decarboxylase | 2 H+ + Diisoheptadecanoylphosphatidylserine => CO2 + Diisoheptadecanoylphosphatidylethanolamine | cytosol | 4.1.1.65 | - | -
rxn05456_c0: 14-methyl-pentadecanoyl-ACP:[acyl-carrier-protein] transferase | CoA + 2 H+ + 14-methyl-pentadecanoyl-ACP <=> fa6coa + ACP | cytosol | 2.3.1.0 | LKI_RS05575 | -
rxn10219_c0: isohexadecanoyl-1-acylglycerol-3-phosphate O-acyltransferase | fa6coa + 1-isohexadecanoyl-sn-glycerol 3-phosphate => CoA + H+ + 1,2-diisohexadecanoyl-sn-glycerol 3-phosphate | cytosol | 2.3.1.51 | LKI_RS01610 | -
rxn10225_c0: isohexadecanoyl-phosphatidate cytidylyltransferase | CTP + 1,2-diisohexadecanoyl-sn-glycerol 3-phosphate <=> PPi + H+ + CDP-1,2-diisohexadecanoylglycerol | cytosol | 2.7.7.41 | LKI_RS01885 | -
rxn10264_c0: isohexadecanoyl-CDPdiacylglycerol:sn-glycerol-3-phosphate 3-phosphatidyltransferase | Glycerol-3-phosphate + CDP-1,2-diisohexadecanoylglycerol <=> CMP + Diisohexadecanoylphosphatidylglycerophosphate | cytosol | 2.7.8.5 | LKI_RS08755 | -
rxn10258_c0: isohexadecanoyl-Diacylglycerol kinase | ATP + 1,2-Diisohexadecanoyl-sn-glycerol <=> ADP + 1,2-diisohexadecanoyl-sn-glycerol 3-phosphate | cytosol | 2.7.1.107 | LKI_RS10310 | -
rxn10210_c0: isohexadecanoyl-glycerol-3-phosphate O-acyltransferase | Glycerol-3-phosphate + fa6coa => CoA + 1-isohexadecanoyl-sn-glycerol 3-phosphate | cytosol | 2.3.1.15 | LKI_RS09555 and LKI_RS03115 | -
rxn05383_c0: 3-methylbutanoyl-CoA:[acyl-carrier-protein] transferase | Isovaleryl-CoA + ACP <=> CoA + H+ + isovaleryl-ACP | cytosol | 2.3.1.0 | LKI_RS05575 | -
rxn05384_c0: 3-methylbutanoyl-ACP:malonyl-[acyl-carrier-protein] C-acyltransferase (decarboxylating) | Malonyl-acyl-carrierprotein- + isovaleryl-ACP => CO2 + ACP + 5-methyl-3-oxo-hexanoyl-ACP | cytosol | 2.3.1.0 | LKI_RS05560 and LKI_RS05130 and LKI_RS05585 | -
rxn05385_c0: 5-methyl-3-oxo-hexanoyl-ACP:NADP+ oxidoreductase | NADPH + H+ + 5-methyl-3-oxo-hexanoyl-ACP <=> NADP + 5-methyl-3-hydroxy-hexanoyl-ACP | cytosol | 1.1.1.0 | LKI_RS05580 | -
rxn05386_c0: 5-methyl-3-hydroxy-hexanoyl-ACP hydro-lyase | 5-methyl-3-hydroxy-hexanoyl-ACP => H2O + 5-methyl-trans-hex-2-enoyl-ACP | cytosol | 4.2.1.0 | - | -
rxn05387_c0: 5-methyl-trans-hex-2-enoyl-ACP:NADP+ oxidoreductase (A-specific) | NADPH + H+ + 5-methyl-trans-hex-2-enoyl-ACP => NADP + 5-methyl-hexanoyl-ACP | cytosol | 1.3.1.0 | LKI_RS01270 | -
rxn05388_c0: 5-methyl-hexanoyl-ACP:malonyl-[acyl-carrier-protein] C-acyltransferase (decarboxylating) | Malonyl-acyl-carrierprotein- + 5-methyl-hexanoyl-ACP => CO2 + ACP + 7-methyl-3-oxo-octanoyl-ACP | cytosol | 2.3.1.0 | LKI_RS05560 and LKI_RS05130 and LKI_RS05585 | -
rxn05389_c0: 7-methyl-3-oxo-octanoyl-ACP:NADP+ oxidoreductase | NADPH + H+ + 7-methyl-3-oxo-octanoyl-ACP <=> NADP + 7-methyl-3-hydroxy-octanoyl-ACP | cytosol | 1.1.1.0 | LKI_RS05580 | -
rxn05390_c0: 7-methyl-3-hydroxy-octanoyl-ACP hydro-lyase | 7-methyl-3-hydroxy-octanoyl-ACP => H2O + 7-methyl-trans-oct-2-enoyl-ACP | cytosol | 4.2.1.0 | - | -
rxn05440_c0: 7-methyl-trans-oct-2-enoyl-ACP:NAD+ oxidoreductase (A-specific) | NADH + H+ + 7-methyl-trans-oct-2-enoyl-ACP => NAD + 7-methyl-octanoyl-ACP | cytosol | 1.3.1.0 | LKI_RS04320 | -
rxn05392_c0: 7-methyl-octanoyl-ACP:malonyl-[acyl-carrier-protein] C-acyltransferase (decarboxylating) | Malonyl-acyl-carrierprotein- + 7-methyl-octanoyl-ACP => CO2 + ACP + 9-methyl-3-oxo-decanoyl-ACP | cytosol | 2.3.1.0 | LKI_RS05560 and LKI_RS05130 and LKI_RS05585 | -
rxn05393_c0: 9-methyl-3-oxo-decanoyl-ACP:NADP+ oxidoreductase | NADPH + H+ + 9-methyl-3-oxo-decanoyl-ACP <=> NADP + 9-methyl-3-hydroxy-decanoyl-ACP | cytosol | 1.1.1.0 | LKI_RS05580 | -
rxn05394_c0: 9-methyl-3-hydroxy-decanoyl-ACP hydro-lyase | 9-methyl-3-hydroxy-decanoyl-ACP => H2O + 9-methyl-trans-dec-2-enoyl-ACP | cytosol | 4.2.1.0 | - | -
rxn05441_c0: 9-methyl-trans-dec-2-enoyl-ACP:NAD+ oxidoreductase (A-specific) | NADH + H+ + 9-methyl-trans-dec-2-enoyl-ACP => NAD + 9-methyl-decanoyl-ACP | cytosol | 1.3.1.0 | LKI_RS04320 | -
rxn05396_c0: 9-methyl-decanoyl-ACP:malonyl-[acyl-carrier-protein] C-acyltransferase (decarboxylating) | Malonyl-acyl-carrierprotein- + 9-methyl-decanoyl-ACP => CO2 + ACP + 11-methyl-3-oxo-dodecanoyl-ACP | cytosol | 2.3.1.0 | LKI_RS05560 and LKI_RS05130 and LKI_RS05585 | -
rxn05397_c0: 11-methyl-3-oxo-dodecanoyl-ACP:NADP+ oxidoreductase | NADPH + H+ + 11-methyl-3-oxo-dodecanoyl-ACP <=> NADP + 11-methyl-3-hydroxy-dodecanoyl-ACP | cytosol | 1.1.1.0 | LKI_RS05580 | -
rxn05398_c0: 11-methyl-3-hydroxy-dodecanoyl-ACP hydro-lyase | 11-methyl-3-hydroxy-dodecanoyl-ACP => H2O + 11-methyl-trans-dodec-2-enoyl-ACP | cytosol | 4.2.1.0 | - | -
rxn05442_c0: 11-methyl-trans-dodec-2-enoyl-ACP:NAD+ oxidoreductase (A-specific) | NADH + H+ + 11-methyl-trans-dodec-2-enoyl-ACP => NAD + 11-methyl-dodecanoyl-ACP | cytosol | 1.3.1.0 | LKI_RS04320 | -
rxn05400_c0: 11-methyl-dodecanoyl-ACP:malonyl-[acyl-carrier-protein] C-acyltransferase (decarboxylating) | Malonyl-acyl-carrierprotein- + 11-methyl-dodecanoyl-ACP => CO2 + ACP + 13-methyl-3-oxo-tetra-decanoyl-ACP | cytosol | 2.3.1.0 | LKI_RS05560 and LKI_RS05130 and LKI_RS05585 | -
rxn05401_c0: 13-methyl-3-oxo-tetra-decanoyl-ACP:NADP+ oxidoreductase | NADPH + H+ + 13-methyl-3-oxo-tetra-decanoyl-ACP <=> NADP + 13-methyl-3-hydroxy-tetra-decanoyl-ACP | cytosol | 1.1.1.0 | LKI_RS05580 | -
rxn05402_c0: 13-methyl-3-hydroxy-tetra-decanoyl-ACP hydro-lyase | 13-methyl-3-hydroxy-tetra-decanoyl-ACP => H2O + 13-methyl-trans-tetra-dec-2-enoyl-ACP | cytosol | 4.2.1.0 | - | -
rxn05443_c0: 13-methyl-trans-tetra-dec-2-enoyl-ACP:NAD+ oxidoreductase (A-specific) | NADH + H+ + 13-methyl-trans-tetra-dec-2-enoyl-ACP => NAD + 13-methyl-tetra-decanoyl-ACP | cytosol | 1.3.1.0 | LKI_RS04320 | -
rxn05404_c0: 13-methyl-tetra-decanoyl-ACP:malonyl-[acyl-carrier-protein] C-acyltransferase (decarboxylating) | Malonyl-acyl-carrierprotein- + 13-methyl-tetra-decanoyl-ACP => CO2 + ACP + 15-methyl-3-oxo-hexa-decanoyl-ACP | cytosol | 2.3.1.0 | LKI_RS05560 and LKI_RS05130 and LKI_RS05585 | -
rxn05405_c0: 15-methyl-3-oxo-hexa-decanoyl-ACP:NADP+ oxidoreductase | NADPH + H+ + 15-methyl-3-oxo-hexa-decanoyl-ACP <=> NADP + 15-methyl-3-hydroxy-hexa-decanoyl-ACP | cytosol | 1.1.1.0 | LKI_RS05580 | -
rxn05406_c0: 15-methyl-3-hydroxy-hexa-decanoyl-ACP hydro-lyase | 15-methyl-3-hydroxy-hexa-decanoyl-ACP => H2O + 15-methyl-trans-hexa-dec-2-enoyl-ACP | cytosol | 4.2.1.0 | - | -
rxn05407_c0: 15-methyl-trans-hexa-dec-2-enoyl-ACP:NADP+ oxidoreductase (A-specific) | NADPH + H+ + 15-methyl-trans-hexa-dec-2-enoyl-ACP => NADP + 15-methyl-hexa-decanoyl-ACP | cytosol | 1.3.1.0 | LKI_RS01270 | -
rxn05444_c0: 15-methyl-trans-hexa-dec-2-enoyl-ACP:NAD+ oxidoreductase (A-specific) | NADH + H+ + 15-methyl-trans-hexa-dec-2-enoyl-ACP => NAD + 15-methyl-hexa-decanoyl-ACP | cytosol | 1.3.1.0 | LKI_RS04320 | -
rxn05403_c0: 13-methyl-trans-tetra-dec-2-enoyl-ACP:NADP+ oxidoreductase (A-specific) | NADPH + H+ + 13-methyl-trans-tetra-dec-2-enoyl-ACP => NADP + 13-methyl-tetra-decanoyl-ACP | cytosol | 1.3.1.0 | LKI_RS01270 | -
rxn05399_c0: 11-methyl-trans-dodec-2-enoyl-ACP:NADP+ oxidoreductase (A-specific) | NADPH + H+ + 11-methyl-trans-dodec-2-enoyl-ACP => NADP + 11-methyl-dodecanoyl-ACP | cytosol | 1.3.1.0 | LKI_RS01270 | -
rxn05395_c0: 9-methyl-trans-dec-2-enoyl-ACP:NADP+ oxidoreductase (A-specific) | NADPH + H+ + 9-methyl-trans-dec-2-enoyl-ACP => NADP + 9-methyl-decanoyl-ACP | cytosol | 1.3.1.0 | LKI_RS01270 | -
rxn05391_c0: 7-methyl-trans-oct-2-enoyl-ACP:NADP+ oxidoreductase (A-specific) | NADPH + H+ + 7-methyl-trans-oct-2-enoyl-ACP => NADP + 7-methyl-octanoyl-ACP | cytosol | 1.3.1.0 | LKI_RS01270 | -
rxn05439_c0: 5-methyl-trans-hex-2-enoyl-ACP:NAD+ oxidoreductase (A-specific) | NADH + H+ + 5-methyl-trans-hex-2-enoyl-ACP => NAD + 5-methyl-hexanoyl-ACP | cytosol | 1.3.1.0 | LKI_RS04320 | -
rxn05410_c0: 4-methyl-3-oxo-pentanoyl-ACP:NADP+ oxidoreductase | NADPH + H+ + 4-methyl-3-oxo-pentanoyl-ACP <=> NADP + 4-methyl-3-hydroxy-pentanoyl-ACP | cytosol | 1.1.1.0 | LKI_RS05580 | -
rxn05360_c0: 4-methyl-3-oxo-hexanoyl-ACP:NADP+ oxidoreductase | NADPH + H+ + 4-methyl-3-oxo-hexanoyl-ACP <=> NADP + 4-methyl-3-hydroxy-hexanoyl-ACP | cytosol | 1.1.1.0 | LKI_RS05580 | -
rxn05361_c0: 4-methyl-3-hydroxy-hexanoyl-ACP hydro-lyase | 4-methyl-3-hydroxy-hexanoyl-ACP => H2O + 4-methyl-trans-hex-2-enoyl-ACP | cytosol | 4.2.1.0 | - | -
rxn05362_c0: 4-methyl-trans-hex-2-enoyl-ACP:NADP+ oxidoreductase (A-specific) | NADPH + H+ + 4-methyl-trans-hex-2-enoyl-ACP => NADP + 4-methyl-hexanoyl-ACP | cytosol | 1.3.1.0 | LKI_RS01270 | -
rxn05363_c0: 4-methyl-hexanoyl-ACP:malonyl-[acyl-carrier-protein] C-acyltransferase (decarboxylating) | Malonyl-acyl-carrierprotein- + 4-methyl-hexanoyl-ACP => CO2 + ACP + 6-methyl-3-oxo-octanoyl-ACP | cytosol | 2.3.1.0 | LKI_RS05560 and LKI_RS05130 and LKI_RS05585 | -
rxn05364_c0: 6-methyl-3-oxo-octanoyl-ACP:NADP+ oxidoreductase | NADPH + H+ + 6-methyl-3-oxo-octanoyl-ACP <=> NADP + 6-methyl-3-hydroxy-octanoyl-ACP | cytosol | 1.1.1.0 | LKI_RS05580 | -
rxn05365_c0: 6-methyl-3-hydroxy-octanoyl-ACP hydro-lyase | 6-methyl-3-hydroxy-octanoyl-ACP => H2O + 6-methyl-trans-oct-2-enoyl-ACP | cytosol | 4.2.1.0 | - | -
rxn05434_c0: 6-methyl-trans-oct-2-enoyl-ACP:NAD+ oxidoreductase (A-specific) | NADH + H+ + 6-methyl-trans-oct-2-enoyl-ACP => NAD + 6-methyl-octanoyl-ACP | cytosol | 1.3.1.0 | LKI_RS04320 | -
rxn05367_c0: 6-methyl-octanoyl-ACP:malonyl-[acyl-carrier-protein] C-acyltransferase (decarboxylating) | Malonyl-acyl-carrierprotein- + 6-methyl-octanoyl-ACP => CO2 + ACP + 8-methyl-3-oxo-decanoyl-ACP | cytosol | 2.3.1.0 | LKI_RS05560 and LKI_RS05130 and LKI_RS05585 | -
rxn05368_c0: 8-methyl-3-oxo-decanoyl-ACP:NADP+ oxidoreductase | NADPH + H+ + 8-methyl-3-oxo-decanoyl-ACP <=> NADP + 8-methyl-3-hydroxy-decanoyl-ACP | cytosol | 1.1.1.0 | LKI_RS05580 | -
rxn05369_c0: 8-methyl-3-hydroxy-decanoyl-ACP hydro-lyase | 8-methyl-3-hydroxy-decanoyl-ACP => H2O + 8-methyl-trans-dec-2-enoyl-ACP | cytosol | 4.2.1.0 | - | -
rxn05435_c0: 8-methyl-trans-dec-2-enoyl-ACP:NAD+ oxidoreductase (A-specific) | NADH + H+ + 8-methyl-trans-dec-2-enoyl-ACP => NAD + 8-methyl-decanoyl-ACP | cytosol | 1.3.1.0 | LKI_RS04320 | -
rxn05371_c0: 8-methyl-decanoyl-ACP:malonyl-[acyl-carrier-protein] C-acyltransferase (decarboxylating) | Malonyl-acyl-carrierprotein- + 8-methyl-decanoyl-ACP => CO2 + ACP + 10-methyl-3-oxo-dodecanoyl-ACP | cytosol | 2.3.1.0 | LKI_RS05560 and LKI_RS05130 and LKI_RS05585 | -
rxn05372_c0: 10-methyl-3-oxo-dodecanoyl-ACP:NADP+ oxidoreductase | NADPH + H+ + 10-methyl-3-oxo-dodecanoyl-ACP <=> NADP + 10-methyl-3-hydroxy-dodecanoyl-ACP | cytosol | 1.1.1.0 | LKI_RS05580 | -
rxn05373_c0: 10-methyl-3-hydroxy-dodecanoyl-ACP hydro-lyase | 10-methyl-3-hydroxy-dodecanoyl-ACP => H2O + 10-methyl-trans-dodec-2-enoyl-ACP | cytosol | 4.2.1.0 | - | -